Cysteine and methionine metabolism in Kluyveromyces marxianus
Subsystem of The Consensus Genome-Scale Metabolic Model of Kluyveromyces marxianus (LabFisUFV/KmarxianusEthanol), a genome-scale metabolic model of Kluyveromyces marxianus. It holds 36 reactions and 27 genes.

1. O-Succinyl-L-homoserine succinate-lyase (deaminating; 2-oxobutanoate-forming) (r_0643), EC 2.5.1.48
   H2O + O-succinyl-L-homoserine ⇌ 2-oxobutanoate + ammonium + H+ + succinate  (cytoplasm)
   Genes: KLMA_80406 or STR2

2. acetyl-CoA:L-serine O-acetyltransferase (r_0647), EC 2.3.1.30
   acetyl-CoA + L-serine → CoA + O-acetyl-L-serine  (cytoplasm)

3. O3-acetyl-L-serine:hydrogen-sulfide 2-amino-2-carboxyethyltransferase; (r_0652), EC 2.5.1.47, 2.5.1.65
   hydrogen sulfide + O-acetyl-L-serine → acetate + L-cysteine  (cytoplasm)
   Genes: KLMA_40047 or MET17 or cysB

4. L-Cysteine hydrogen-sulfide-lyase (deaminating; pyruvate-forming) (r_0649), EC 4.4.1.1, 4.4.1.8
   H2O + L-cysteine ⇌ ammonium + H+ + hydrogen sulfide + pyruvate  (cytoplasm)
   Genes: CYS3 or KLMA_80406 or STR3

5. O-acetyl-L-homoserine:hydrogen sulfide S-(3-amino-3-carboxypropyl)transferase; (r_0655), EC 2.5.1.49
   hydrogen sulfide + O-acetyl-L-homoserine → acetate + L-homocysteine  (cytoplasm)
   Genes: MET17

6. S-Adenosyl-L-methionine:L-homocysteine S-methyltransferase (r_0648), EC 2.1.1.10
   L-homocysteine + S-adenosyl-L-methionine → H+ + L-methionine + S-adenosyl-L-homocysteine  (cytoplasm)
   Genes: SAM4

7. ATP:L-methionine S-adenosyltransferase (r_0644), EC 2.5.1.6
   ATP + H2O + L-methionine → diphosphate + phosphate + S-adenosyl-L-methionine  (cytoplasm)
   Genes: SAM2

8. S-adenosyl-L-methionine carboxy-lyase [(5-deoxy-5-adenosyl)(3-aminopropyl)methylsulfonium-forming] (r_0645), EC 4.1.1.50
   H+ + S-adenosyl-L-methionine → CO2 + S-adenosylmethioninamine  (cytoplasm)
   Genes: SPE2

9. S-adenosylmethioninamine:putrescine 3-aminopropyltransferase (r_0659), EC 2.5.1.16
   putrescine + S-adenosylmethioninamine → 5-S-methyl-5-thioadenosine + H+ + spermidine  (cytoplasm)
   Genes: SPE3 or SPE4

10. S-methyl-5'-thioadenosine:phosphate S-methyl-5-thio-alpha-D-ribosyl-transferase (r_0657), EC 2.4.2.28
   5-S-methyl-5-thioadenosine + phosphate → adenine + S-methyl-5-thio-alpha-D-ribose 1-phosphate  (cytoplasm)
   Genes: MEU1

11. 5-Methylthio-5-deoxy-D-ribose-1-phosphate ketol-isomerase (r_0668), EC 5.3.1.23
   S-methyl-5-thio-alpha-D-ribose 1-phosphate ⇌ S-methyl-5-thio-D-ribulose 1-phosphate  (cytoplasm)
   Genes: MRI1

12. S-Methyl-5-thio-D-ribulose-1-phosphate hydro-lyase (r_0672), EC 4.2.1.109
   S-methyl-5-thio-D-ribulose 1-phosphate ⇌ 5-(methylsulfanyl)-2,3-dioxopentyl phosphate + H2O  (cytoplasm)
   Genes: MDE1

13. 5-(methylsulfanyl)-2,3-dioxopentyl phosphate[c]<=>2-hydroxy-3-keto-5-methylthiopentenyl-1-phosphate[c] (r_0673), EC 3.1.3.77
   5-(methylsulfanyl)-2,3-dioxopentyl phosphate ⇌ 2-hydroxy-3-keto-5-methylthiopentenyl-1-phosphate  (cytoplasm)
   Genes: UTR4

14. 2-hydroxy-5-(methylthio)-3-oxopent-1-enyl phosphate phosphohydrolase (r_0674), EC 3.1.3.77
   2-hydroxy-3-keto-5-methylthiopentenyl-1-phosphate + H2O ⇌ 1,2-dihydroxy-5-(methylthio)pent-1-en-3-one + phosphate  (cytoplasm)
   Genes: UTR4

15. 1,2-dihydroxy-5-(methylthio)pent-1-en-3-one:oxygen oxidoreductase (formate- and CO-forming) (r_0670), EC 1.13.11.53
   1,2-dihydroxy-5-(methylthio)pent-1-en-3-one + oxygen ⇌ 3-(methylthio)propionic acid + CO + formate + 2 H+  (cytoplasm)
   Genes: ADI1

16. 1,2-dihydroxy-5-(methylthio)pent-1-en-3-one:oxygen oxidoreductase (formate-forming) (r_0671), EC 1.13.11.54
   1,2-dihydroxy-5-(methylthio)pent-1-en-3-one + oxygen ⇌ 4-methylthio-2-oxobutanoate + formate + 2 H+  (cytoplasm)
   Genes: ADI1

17. 4-methylthio-2-oxobutanoate[c]+L-glutamate[c]<=>2-oxoglutarate[c]+L-methionine[c] (r_0676), EC 2.6.1.5, 2.6.1.57
   4-methylthio-2-oxobutanoate + L-glutamate ⇌ 2-oxoglutarate + L-methionine  (cytoplasm)
   Genes: AAT1 or AAT2

18. L-Cysteine:2-oxoglutarate aminotransferase (r_0650), EC 2.6.1.1, 2.6.1.3
   2-oxoglutarate + L-cysteine ⇌ L-glutamate + mercaptopyruvate  (cytoplasm)
   Genes: AAT1 or AAT2

19. L-cysteate:2-oxoglutarate aminotransferase (r_0662), EC 2.6.1.1
   2-oxoglutarate + L-cysteate ⇌ 3-sulfopyruvate + L-glutamate  (cytoplasm)
   Genes: AAT1 or AAT2

20. 3-Mercaptopyruvate:cyanide sulfurtransferase (r_0642), EC 2.8.1.2
   mercaptopyruvate + sulphite → H+ + pyruvate + thiosulfate  (cytoplasm)
   Genes: TUM1

21. O3-Acetyl-L-serine acetate-lyase (adding hydrogen sulfide) (r_0665), EC 2.5.1.47, 2.5.1.48
   H+ + O-acetyl-L-serine + thiosulfate → acetate + S-sulfo-L-cysteine  (cytoplasm)
   Genes: STR2

22. O3-acetyl-L-serine:thiosulfate 2-amino-2-carboxyethyltransferase (reducing, L-cysteine-forming); (r_0669), EC 2.5.1.47, 2.5.1.49
   O-acetyl-L-serine + thiosulfate + TRX1 → acetate + L-cysteine + sulphite + TRX1 disulphide  (cytoplasm)
   Genes: KLMA_40047 or MET17 or cysB

23. L-cysteine:2-oxoglutarate aminotransferase (r_0651), EC 2.6.1.1
   2-oxoglutarate + L-cysteine ⇌ DL-glutamate + mercaptopyruvate  (cytoplasm)
   Genes: AAT1 or AAT2

24. O-Succinyl-L-homoserine succinate-lyase (adding cysteine) (r_0666), EC 2.5.1.48
   L-cysteine + O-succinyl-L-homoserine → H+ + L-cystathionine + succinate  (cytoplasm)
   Genes: STR2

25. L-cystathionine L-homocysteine-lyase (deaminating; pyruvate-forming) (r_0654), EC 4.4.1.8
   H2O + L-cystathionine → ammonium + L-homocysteine + pyruvate  (cytoplasm)
   Genes: STR3

26. 5-Methyltetrahydrofolate:L-homocysteine S-methyltransferase (r_0653), EC 2.1.1.13
   5-methyltetrahydrofolate + 2 H+ + L-homocysteine → L-methionine + THF  (cytoplasm)
   Genes: MET6

27. L-methionine:oxidized-thioredoxin S-oxidoreductase (r_0660), EC 1.8.4.13, 1.8.4.14
   H2O + L-methionine + TRX1 disulphide ⇌ L-methionine S-oxide + TRX1  (cytoplasm)
   Genes: KLMA_40301

28. 5-Methyltetrahydropteroyltri-L-glutamate:L-homocysteine S-methyltransferase (r_0667), EC 2.1.1.14
   5-methyltetrahydropteroyltri-L-glutamic acid + L-homocysteine → L-methionine + tetrahydropteroyltri-L-glutamic acid  (cytoplasm)
   Genes: MET6

29. 3-sulfino-L-alanine:2-oxoglutarate aminotransferase (r_0663), EC 2.6.1.1
   2-oxoglutarate + 3-sulfino-L-alanine → 3-sulfinylpyruvate + L-glutamate  (cytoplasm)
   Genes: AAT1 or AAT2

30. 5-(methylthio)-2,3-dioxopentyl-phosphate phosphohydrolase (isomerizing) (r_0675), EC 3.1.3.77
   5-(methylsulfanyl)-2,3-dioxopentyl phosphate + H2O ⇌ 1,2-dihydroxy-5-(methylthio)pent-1-en-3-one + phosphate  (cytoplasm)
   Genes: UTR4

31. S-adenosylmethioninamine:spermidine 3-aminopropyltransferase (r_0664), EC 2.5.1.16, 2.5.1.22
   S-adenosylmethioninamine + spermidine → 5-S-methyl-5-thioadenosine + H+ + spermine  (cytoplasm)
   Genes: SPE3 or SPE4

32. S-Adenosyl-L-homocysteine hydrolase (r_0646), EC 3.3.1.1
   H2O + S-adenosyl-L-homocysteine → adenosine + L-homocysteine  (cytoplasm)
   Genes: SAH1

33. O4-succinyl-L-homoserine:hydrogen sulfide S-(3-amino-3-carboxypropyl)transferase; (r_0656), EC 2.5.1.48, 2.5.1.-
   hydrogen sulfide + O-succinyl-L-homoserine → L-homocysteine + succinate  (cytoplasm)
   Genes: STR2

34. Acetyl-CoA:L-homoserine O-acetyltransferase (r_0658), EC 2.3.1.31
   acetyl-CoA + L-homoserine → CoA + O-acetyl-L-homoserine  (cytoplasm)
   Genes: MET2 or cys2

35. L-Cystine L-Cysteine-lyase (deaminating) (r_0661), EC 4.4.1.1, 4.4.1.8
   H2O + L-cystine → ammonium + pyruvate + thiocysteine  (cytoplasm)
   Genes: CYS3 or KLMA_80406 or STR3

36. L-serine[c]<=>dehydroalanine[c]+H2O[c] (r_0677)
   L-serine ⇌ dehydroalanine + H2O  (cytoplasm)
   Genes: CHA1 or SDL1